Threonine and Lysine Metabolism in Achromobacter xylosoxidans
Subsystem of Achromobacter xylosoxidans EHD_G1410 (cristalzucsd/Achromobacter_xylosoxidans), a genome-scale metabolic model of Achromobacter xylosoxidans. It holds 19 reactions and 23 genes.
The model file names no subsystems; reactions are grouped by the subsystem or pathway that their identifiers have in BiGG, VMH, KEGG or MetaCyc, so a group may be only a fragment of its pathway.

1. Succinyl-diaminopimelate desuccinylase, EC 3.5.1.18
   N-Succinyl-LL-2,6-diaminoheptanedioate + H2O -> LL-2,6-Diaminoheptanedioate + Succinate  (cytoplasm)
   Genes: fig|222.366.peg.850
   Rhea 22611, 22608; KEGG R02734; MetaNetX MNXR104300

2. Diaminopimelate epimerase, EC 5.1.1.7
   LL-2,6-Diaminoheptanedioate <-> Meso-2,6-Diaminoheptanedioate  (cytoplasm)
   Genes: fig|222.366.peg.4508
   Rhea 15396, 15395; KEGG R02735; MetaNetX MNXR97143

3. Diaminopimelate decarboxylase, EC 4.1.1.20
   H+ + Meso-2,6-Diaminoheptanedioate -> L-Lysine + CO2  (cytoplasm)
   Genes: fig|222.366.peg.936 or fig|222.366.peg.1250
   Rhea 15101, 15104; KEGG R00451; MetaNetX MNXR97141

4. Lysine decarboxylase, EC 4.1.1.18
   H+ + L-Lysine -> 1,5-Diaminopentane + CO2  (cytoplasm)
   Genes: fig|222.366.peg.252
   Rhea 22353, 22354; KEGG R00462; MetaNetX MNXR101256

5. Lysine 2,3-aminomutase, EC 5.4.3.2
   L-Lysine <-> (3S)-3,6-Diaminohexanoate  (cytoplasm)
   Genes: fig|222.366.peg.4211
   Rhea 19177, 19180; KEGG R00461; MetaNetX MNXR101254

6. Homoserine kinase, EC 2.7.1.39
   L-Homoserine + ATP -> H+ + ADP + O-Phospho-L-homoserine  (cytoplasm)
   Genes: fig|222.366.peg.5624
   Rhea 13985, 13987; KEGG R01771; MetaNetX MNXR100737

7. Threonine synthase, EC 4.2.3.1
   H2O + O-Phospho-L-homoserine -> L-Threonine + Phosphate  (cytoplasm)
   Genes: fig|222.366.peg.1863
   Rhea 10842, 10841; KEGG R01466; MetaNetX MNXR104846

8. Threonine aldolase, EC 4.1.2.5, 4.1.2.48
   L-Threonine -> Glycine + Acetaldehyde  (cytoplasm)
   Genes: fig|222.366.peg.1119 or fig|222.366.peg.2332 or fig|222.366.peg.3805
   Rhea 19625, 19626; KEGG R00751; MetaNetX MNXR104833

9. Aspartate kinase, EC 2.7.2.4
   L-Aspartate + ATP <-> ADP + 4-Phospho-L-aspartate  (cytoplasm)
   Genes: fig|222.366.peg.1547
   Rhea 23779, 23777; KEGG R00480; MetaNetX MNXR96085

10. Aspartate-semialdehyde dehydrogenase, EC 1.2.1.11
   L-Aspartate 4-semialdehyde + Phosphate + NADP+ <-> H+ + NADPH + 4-Phospho-L-aspartate  (cytoplasm)
   Genes: fig|222.366.peg.3486
   Rhea 24285, 24284; KEGG R02291; MetaNetX MNXR96039

11. Homoserine dehydrogenase (NADPH), EC 1.1.1.3
   L-Homoserine + NADP+ <-> H+ + L-Aspartate 4-semialdehyde + NADPH  (cytoplasm)
   Genes: fig|222.366.peg.1862 or fig|222.366.peg.485
   Rhea 15761, 15764; KEGG R01775; MetaNetX MNXR100734

12. Dihydrodipicolinate synthase
   L-Aspartate 4-semialdehyde + Pyruvate -> H+ + 2 H2O + 2,3-Dihydrodipicolinate  (cytoplasm)
   Genes: fig|222.366.peg.1602
   Rhea 14846, 14848; MetaNetX MNXR125801

13. Dihydrodipicolinate reductase (NADPH), EC 1.3.1.26
   H+ + NADPH + 2,3-Dihydrodipicolinate -> NADP+ + 2,3,4,5-Tetrahydrodipicolinate  (cytoplasm)
   Genes: fig|222.366.peg.3690
   MetaNetX MNXR134418

14. Tetrahydrodipicolinate succinylase, EC 2.3.1.117
   H2O + 2,3,4,5-Tetrahydrodipicolinate + Succinyl-CoA -> N-Succinyl-2-L-amino-6-oxoheptanedioate + CoA  (cytoplasm)
   Genes: fig|222.366.peg.2336 or fig|222.366.peg.849
   Rhea 17325, 17327; KEGG R04365; MetaNetX MNXR104806

15. Succinyldiaminopimelate transaminase, EC 2.6.1.17
   2-Oxoglutarate + N-Succinyl-LL-2,6-diaminoheptanedioate <-> L-Glutamate + N-Succinyl-2-L-amino-6-oxoheptanedioate  (cytoplasm)
   Genes: fig|222.366.peg.848
   Rhea 11960, 11961; KEGG R04475; MetaNetX MNXR104301

16. L-allo-Threonine Aldolase
   L-Allo-threonine -> Glycine + Acetaldehyde  (cytoplasm)
   Genes: fig|222.366.peg.2630 or fig|222.366.peg.3805

17. L-allo-threonine dehydrogenase, EC 1.1.1.381
   NADP+ + L-Allo-threonine <-> H+ + L-2-Amino-3-oxobutanoate + NADPH  (cytoplasm)
   Genes: fig|222.366.peg.2334
   Rhea 30057, 30058; KEGG R10851; MetaNetX MNXR96121

18. L-2-amino-3-oxobutanoate decarboxylation (spontaneous), EC 1.1.1.381
   H+ + L-2-Amino-3-oxobutanoate -> Aminoacetone + CO2  (cytoplasm)
   Genes: none (spontaneous)
   Rhea 25654, 25655; KEGG R03758; MetaNetX MNXR95851

19. Aminopropanol dehydrogenase reversible, EC 2.3.1.37, 1.1.1.75
   H+ + Aminoacetone + NADH <-> NAD+ + 1-Aminopropan-2-ol  (cytoplasm)
   Genes: fig|222.366.peg.1428
   Rhea 16520, 16519; KEGG R03759; MetaNetX MNXR95894